De Novo Triacylglycerol Biosynthesis TG(18:3(9Z,12Z,15Z)/22:0/22:2(13Z,16Z)) (SMP0091242, PW092262)

Organism: Rattus norvegicus
Category: Metabolic

Summary:
A triglyceride (TG, triacylglycerol, TAG, or triacylglyceride) is an ester derived from glycerol and three fatty acids. Triglycerides are the main constituents of body fat in humans and other animals, as well as vegetable fat. They are also present in the blood to enable the bidirectional transference of adipose fat and blood glucose from the liver, and are a major component of human skin oils (Wikipedia). De novo biosynthesis of triglycerides is also known as the phosphatidic acid pathway, and it is mainly associated with the liver and adipose tissue. All membrane-localized enzymes are coloured dark green in the image. First, dihydroxyacetone phosphate (or glycerone phosphate) from glycolysis is used by the cytosolic enzyme glycerol-3-phosphate dehydrogenase [NAD(+)] to synthesize sn-glycerol 3-phosphate. Second, the mitochondrial outer membrane enzyme glycerol-3-phosphate acyltransferase esterifies an acyl-group to the sn-1 position of sn-glycerol 3-phosphate to form 1-acyl-sn-glycerol 3-phosphate (lysophosphatidic acid or LPA). The next three steps are localized to the endoplasmic reticulum membrane. The enzyme 1-acyl-sn-glycerol-3-phosphate acyltransferase converts LPA into phosphatidic acid (1,2-diacyl-sn-glycerol 3-phosphate) by esterifying an acyl-group to the sn-2 position of the glycerol backbone. Next, magnesium-dependent phosphatidate phosphatase catalyzes the conversion of phosphatidic acid into diacylglycerol. Last, the enzyme diacylglycerol O-acyltransferase synthesizes triacylglycerol from diacylglycerol and a fatty acyl-CoA.

Reactions:
1. NADH + Dihydroxyacetone phosphate + Hydrogen Ion => NAD + Glycerol 3-phosphate; catalyst: Glycerol-3-phosphate dehydrogenase [NAD(+)], cytoplasmic (Gpd1l)
2. alpha-Linolenoyl-CoA + Glycerol 3-phosphate => Coenzyme A + LPA(18:3(9Z,12Z,15Z)/0:0); catalyst: Glycerol-3-phosphate acyltransferase 2, mitochondrial (Gpat2)
3. Transport: LPA(18:3(9Z,12Z,15Z)/0:0) [Mitochondrial Outer Membrane] => LPA(18:3(9Z,12Z,15Z)/0:0) [Endoplasmic Reticulum Membrane]
4. Docosanoyl-CoA + LPA(18:3(9Z,12Z,15Z)/0:0) => Coenzyme A + PA(18:3(9Z,12Z,15Z)/22:0); catalyst: 1-acylglycerol-3-phosphate O-acyltransferase 1
5. Water + PA(18:3(9Z,12Z,15Z)/22:0) => DG(18:3(9Z,12Z,15Z)/22:0/0:0) + Phosphate; catalyst: Lipin 2
6. Docosadienoyl-CoA + DG(18:3(9Z,12Z,15Z)/22:0/0:0) => Coenzyme A + TG(18:3(9Z,12Z,15Z)/22:0/22:2(13Z,16Z)); catalyst: Diacylglycerol O-acyltransferase (Dgat1)

Linked pathways:
Glycolysis via Dihydroxyacetone phosphate

Proteins:
Glycerol-3-phosphate dehydrogenase [NAD(+)] (Gpd1l, D3ZAP9); Glycerol-3-phosphate acyltransferase 2, mitochondrial (Gpat2, D3ZI76); 1-acylglycerol-3-phosphate O-acyltransferase 1; Lipin 2; Diacylglycerol O-acyltransferase 1 (Dgat1, Q9ERM3)

Metabolites:
Coenzyme A; DG(18:3(9Z,12Z,15Z)/22:0/0:0); Dihydroxyacetone phosphate; Docosadienoyl-CoA; Docosanoyl-CoA; Glycerol 3-phosphate; Hydrogen Ion; LPA(18:3(9Z,12Z,15Z)/0:0); NAD; NADH; PA(18:3(9Z,12Z,15Z)/22:0); Phosphate; TG(18:3(9Z,12Z,15Z)/22:0/22:2(13Z,16Z)); Water; alpha-Linolenoyl-CoA